One subsystem of 1655.52 (emmamglass/PATHGENN), a genome-scale metabolic model of Actinomyces naeslundii: 14 reactions and 17 genes.
The model file names no subsystems; reactions are grouped by the subsystem or pathway that their identifiers have in BiGG, VMH, KEGG or MetaCyc, so a group may be only a fragment of its pathway.
Identifiers like aos:AXE84_00895 are KEGG genes, often of other species, which seem to stand in for this genome's matching genes.

- 2 Pyruvate + H+ → ALCTT + CO2 in the cytosol. Acetolactate Synthase (EC 2.2.1.6), encoded by aos:AXE84_00895 or ane:AN27039_0002 or aos:AXE84_00900.
- NADPH + H+ + ALCTT ⇌ NADP + 2,3-Dihydroxy-isovalerate in the cytosol. 2,3-Dihydroxy-3-Methylbutanoate:Nadp+ Oxidoreductase (Isomerizing) (EC 1.1.1.86), encoded by ane:AN27039_3229.
- 2,3-Dihydroxy-isovalerate → H2O + 3-Methyl-2-oxobutanoate in the cytosol. 2,3-Dihydroxy-3-methylbutanoate hydro-lyase (EC 4.2.1.9), encoded by ane:AN27039_1447 or aos:AXE84_06610.
- H2O + 3-Methyl-2-oxobutanoate + 5-10-Methylenetetrahydrofolate ⇌ Tetrahydrofolate + 2-Dehydropantoate in the cytosol. 3-CH3-2-OXOBUTANOATE-OH-CH3-XFER-RXN (EC 2.1.2.11), encoded by aos:AXE84_10375.
- Pantoate + NADP ⇌ 2-Dehydropantoate + NADPH + H+ in the cytosol. (R)-Pantoate:NADP+ 2-oxidoreductase (EC 1.1.1.169), encoded by ane:AN27039_2303 or ane:AN27039_2302 or llu:AKJ09_00304 or sdz:Asd1617_00381.
- Pantetheine + ATP ⇌ Phosphopantetheine + ADP + H+ in the cytosol. ATP:pantothenate 4'-phosphotransferase (EC 2.7.1.33, 2.7.1.34), encoded by ane:AN27039_0264.
- ATP + Phosphopantetheine → PPi + Dephospho-CoA in the cytosol. Pantetheine-Phosphate Adenylyltransferase (EC 2.7.7.3), encoded by ane:AN27039_3046.
- Dephospho-CoA + ATP → ADP + CoA + H+ in the cytosol. Dephospho-Coa Kinase (EC 2.7.1.24), encoded by ane:AN27039_2770.
- ATP + PAN ⇌ 4-phosphopantothenate + ADP + H+ in the cytosol. ATP:pantothenate 4'-phosphotransferase (EC 2.7.1.33), encoded by ane:AN27039_0264.
- 4-phosphopantothenate + CTP + L-Cysteine → PPi + CMP + 2 H+ + (R)-4'-Phosphopantothenoyl-L-cysteine in the cytosol. (R)-4'-Phosphopantothenate:L-Cysteine Ligase (EC 6.3.2.5), encoded by ane:AN27039_2622.
- N-Pantothenoylcysteine + ATP ⇌ (R)-4'-Phosphopantothenoyl-L-cysteine + ADP + H+ in the cytosol. ATP:pantothenate 4'-phosphotransferase (EC 2.7.1.33), encoded by ane:AN27039_0264.
- (R)-4'-Phosphopantothenoyl-L-cysteine + H+ → CO2 + Phosphopantetheine in the cytosol. N-[(R)-4'-Phosphopantothenoyl]-L-cysteine carboxy-lyase (EC 4.1.1.36), encoded by ane:AN27039_2622.
- apo-ACP + CoA ⇌ Adenosine 3-5-bisphosphate + ACP in the cytosol. CoA:apo-[acyl-carrier-protein] pantetheinephosphotransferase (EC 2.7.8.-, 2.7.8.7), encoded by ane:AN27039_0260 or ane:AN27039_2646.
- H2O + PAN → beta-Alanine + Pantoate in the cytosol. Pantothenate amidohydrolase (EC 3.5.1.22), no gene assigned.

Genes: ane:AN27039_2303, ane:AN27039_2302, llu:AKJ09_00304, sdz:Asd1617_00381, ane:AN27039_1447, aos:AXE84_06610, aos:AXE84_00895, ane:AN27039_0002, aos:AXE84_00900, ane:AN27039_0264, ane:AN27039_3229, ane:AN27039_2770, ane:AN27039_2622, ane:AN27039_0260, ane:AN27039_2646, aos:AXE84_10375, ane:AN27039_3046

Subsystem: Pantothenate and CoA biosynthesis